868129.3 (emmamglass/bacterialvaginosis_interactions): fatty acid beta-oxidation II (peroxisome)
Organism: Prevotella bivia DSM 20514
3 reactions and 2 genes.
The model file names no subsystems; reactions are grouped by the subsystem or pathway that their identifiers have in BiGG, VMH, KEGG or MetaCyc, so a group may be only a fragment of its pathway.
The model names genes by KEGG entries, such as laj:A0128_11770. These are probably homologs, not this organism's own genes.

reaction | equation | compartment | EC | gene rule | PMID
rxn35692_c: Acyl-Coa Oxidase | Myristoyl-CoA + O2 → (2E)-Tetradecenoyl-CoA + H2O2 | cytosol | 1.3.3.6 | laj:A0128_11770 | -
rxn35691_c: Acyl-Coa Oxidase | Palmitoyl-CoA + O2 → (2E)-Hexadecenoyl-CoA + H2O2 | cytosol | 1.3.3.6 | laj:A0128_11770 | -
rxn35693_c: Acyl-Coa Oxidase | Hexanoyl-CoA + O2 → (2E)-Hexenoyl-CoA + H2O2 | cytosol | 1.3.3.6 | laj:A0128_11770 or fnu:FN1424 | -